Nucleotide metabolism - Abyssicoccus albus
KEGG pathway sbac01232
Organism: Abyssicoccus albus (Prokaryotes > Bacteria > Bacilli > Abyssicoccus)
Genes are placed on KEGG's reference pathway by orthology. The organism may not use every step.
Class: Pathway map

[Deoxyribonucleotide biosynthesis, ADP/GDP/CDP/UDP => dATP/dGTP/dCTP/dUTP (module M00053, complete in this genome)]
1. ADP => dADP. dADP + Thioredoxin disulfide + H2O <=> Thioredoxin + ADP (R02017, EC 1.17.4.1). Catalysed by ribonucleoside-diphosphate reductase alpha chain: BVH56_07275; ribonucleoside-diphosphate reductase beta chain: BVH56_07270.
2. dADP <=> dATP. ATP + dADP <=> ADP + dATP (R01137, EC 2.7.4.6). Catalysed by nucleoside-diphosphate kinase: BVH56_04075.
3. New starting compound: GDP => dGDP. dGDP + Thioredoxin disulfide + H2O <=> GDP + Thioredoxin (R02019, EC 1.17.4.1). Catalysed by ribonucleoside-diphosphate reductase alpha chain: BVH56_07275; ribonucleoside-diphosphate reductase beta chain: BVH56_07270.
4. dGDP <=> dGTP. ATP + dGDP <=> ADP + dGTP (R01857, EC 2.7.4.6). Catalysed by nucleoside-diphosphate kinase: BVH56_04075.
5. New starting compound: CDP => dCDP. dCDP + Thioredoxin disulfide + H2O <=> Thioredoxin + CDP (R02024, EC 1.17.4.1). Catalysed by ribonucleoside-diphosphate reductase alpha chain: BVH56_07275; ribonucleoside-diphosphate reductase beta chain: BVH56_07270.
6. dCDP <=> dCTP. ATP + dCDP <=> ADP + dCTP (R02326, EC 2.7.4.6). Catalysed by nucleoside-diphosphate kinase: BVH56_04075.
7. New starting compound: UDP <=> dUDP. dUDP + Thioredoxin disulfide + H2O <=> Thioredoxin + UDP (R02018, EC 1.17.4.1). Catalysed by ribonucleoside-diphosphate reductase alpha chain: BVH56_07275; ribonucleoside-diphosphate reductase beta chain: BVH56_07270.
8. dUDP <=> dUTP. ATP + dUDP <=> ADP + dUTP (R02331, EC 2.7.4.6). Catalysed by nucleoside-diphosphate kinase: BVH56_04075.

[Guanine ribonucleotide biosynthesis, IMP => GDP,GTP (module M00050, complete in this genome)]
1. IMP => Xanthosine 5'-phosphate. IMP + NAD+ + H2O <=> Xanthosine 5'-phosphate + NADH + H+ (R01130, EC 1.1.1.205). Catalysed by IMP dehydrogenase: BVH56_08795.
2. Xanthosine 5'-phosphate => GMP. ATP + Xanthosine 5'-phosphate + Ammonia <=> AMP + Diphosphate + GMP (R01230, EC 6.3.5.2). Catalysed by GMP synthase (glutamine-hydrolysing): BVH56_08790. Alternatively: ATP + Xanthosine 5'-phosphate + L-Glutamine + H2O <=> AMP + Diphosphate + GMP + L-Glutamate (R01231, EC 6.3.5.2). Catalysed by GMP synthase (glutamine-hydrolysing): BVH56_08790.
3. GMP <=> GDP. ATP + GMP <=> ADP + GDP (R00332, EC 2.7.4.8). Catalysed by guanylate kinase: BVH56_05195.
4. GDP <=> GTP. ATP + GDP <=> ADP + GTP (R00330, EC 2.7.4.6). Catalysed by nucleoside-diphosphate kinase: BVH56_04075.

[Pyrimidine ribonucleotide biosynthesis, UMP => UDP/UTP,CDP/CTP (module M00052, complete in this genome)]
1. UMP <=> UDP. ATP + UMP <=> ADP + UDP (R00158, EC 2.7.4.22). Catalysed by uridylate kinase: BVH56_04950.
2. UDP <=> UTP. ATP + UDP <=> ADP + UTP (R00156, EC 2.7.4.6). Catalysed by nucleoside-diphosphate kinase: BVH56_04075.
3. UTP => CTP. ATP + UTP + Ammonia <=> ADP + Orthophosphate + CTP (R00571, EC 6.3.4.2). Catalysed by CTP synthase: BVH56_01290. Alternatively: ATP + UTP + L-Glutamine + H2O <=> ADP + Orthophosphate + CTP + L-Glutamate (R00573, EC 6.3.4.2). Catalysed by CTP synthase: BVH56_01290.
4. CTP <=> CDP. ATP + CDP <=> ADP + CTP (R00570, EC 2.7.4.6). Catalysed by nucleoside-diphosphate kinase: BVH56_04075.

[Adenine ribonucleotide biosynthesis, IMP => ADP,ATP (module M00049, complete in this genome)]
1. IMP => N6-(1,2-Dicarboxyethyl)-AMP. GTP + IMP + L-Aspartate <=> GDP + Orthophosphate + N6-(1,2-Dicarboxyethyl)-AMP (R01135, EC 6.3.4.4). Catalysed by adenylosuccinate synthase: BVH56_08940.
2. N6-(1,2-Dicarboxyethyl)-AMP => AMP. N6-(1,2-Dicarboxyethyl)-AMP <=> Fumarate + AMP (R01083, EC 4.3.2.2). Catalysed by adenylosuccinate lyase: BVH56_02005.
3. AMP <=> ADP. ATP + AMP <=> 2 ADP (R00127, EC 2.7.4.3). Catalysed by adenylate kinase: BVH56_00670.
4. ADP <=> ATP. ATP + NDP <=> ADP + Nucleoside triphosphate (R00331, EC 2.7.4.6). Catalysed by nucleoside-diphosphate kinase: BVH56_04075.

[Pyrimidine deoxyribonucleotide biosynthesis, UDP => dTTP (module M00938, partly present)]
1. UDP <=> dUDP. Reaction R02018 (BVH56_07275, BVH56_07270), as in step 7 of module M00053.
2. dUDP <=> dUTP. Reaction R02331 (BVH56_04075), as in step 8 of module M00053.
3. dUTP => dUMP. Reaction R02100. No gene is listed for this step.
4. dUMP => dTMP. dUMP + 5,10-Methylenetetrahydrofolate <=> Dihydrofolate + dTMP (R02101, EC 2.1.1.45). Catalysed by thymidylate synthase: BVH56_04320.
5. dTMP => dTDP. ATP + dTMP <=> ADP + dTDP (R02094, EC 2.7.4.9). Catalysed by dTMP kinase: BVH56_08580.
6. dTDP <=> dTTP. ATP + dTDP <=> ADP + dTTP (R02093, EC 2.7.4.6). Catalysed by nucleoside-diphosphate kinase: BVH56_04075.

[Further reactions]
Inosine <=> Hypoxanthine. Inosine + Orthophosphate <=> Hypoxanthine + alpha-D-Ribose 1-phosphate (R01863, EC 2.4.2.1). Catalysed by purine-nucleoside phosphorylase: BVH56_04355.
Guanosine <=> Guanine. Guanosine + Orthophosphate <=> Guanine + alpha-D-Ribose 1-phosphate (R02147, EC 2.4.2.1). Catalysed by purine-nucleoside phosphorylase: BVH56_04355.
Adenine <=> AMP. AMP + Diphosphate <=> Adenine + 5-Phospho-alpha-D-ribose 1-diphosphate (R00190, EC 2.4.2.7). Catalysed by adenine phosphoribosyltransferase: BVH56_03245.
Hypoxanthine => IMP. IMP + Diphosphate <=> Hypoxanthine + 5-Phospho-alpha-D-ribose 1-diphosphate (R01132, EC 2.4.2.8). Catalysed by hypoxanthine phosphoribosyltransferase: BVH56_08440.
Deoxyguanosine <=> Guanine. Deoxyguanosine + Orthophosphate <=> Guanine + 2-Deoxy-D-ribose 1-phosphate (R01969, EC 2.4.2.1). Catalysed by purine-nucleoside phosphorylase: BVH56_04355.
Guanine => GMP. GMP + Diphosphate <=> Guanine + 5-Phospho-alpha-D-ribose 1-diphosphate (R01229, EC 2.4.2.8). Catalysed by hypoxanthine phosphoribosyltransferase: BVH56_08440.
dGMP <=> dGDP. ATP + dGMP <=> ADP + dGDP (R02090, EC 2.7.4.8). Catalysed by guanylate kinase: BVH56_05195.
Uracil => UMP. UMP + Diphosphate <=> Uracil + 5-Phospho-alpha-D-ribose 1-diphosphate (R00966, EC 2.4.2.9). Catalysed by uracil phosphoribosyltransferase: BVH56_01390; pyrimidine operon attenuation protein / uracil phosphoribosyltransferase: BVH56_05255.
Uridine => UMP. ATP + Uridine <=> ADP + UMP (R00964, EC 2.7.1.48). Catalysed by uridine kinase: BVH56_03370.
Uridine => UMP. GTP + Uridine <=> GDP + UMP (R00968, EC 2.7.1.48). Catalysed by uridine kinase: BVH56_03370.
Uridine <=> Uracil. Uridine + Orthophosphate <=> Uracil + alpha-D-Ribose 1-phosphate (R01876, EC 2.4.2.2). Catalysed by pyrimidine-nucleoside phosphorylase: deoA (BVH56_00735).
Cytidine => CMP. ATP + Cytidine <=> ADP + CMP (R00513, EC 2.7.1.48). Catalysed by uridine kinase: BVH56_03370.
CMP <=> CDP. ATP + CMP <=> ADP + CDP (R00512, EC 2.7.4.25). Catalysed by CMP/dCMP kinase: BVH56_04020.
Cytidine => CMP. GTP + Cytidine <=> GDP + CMP (R00517, EC 2.7.1.48). Catalysed by uridine kinase: BVH56_03370.
Cytidine => Uridine. Cytidine + H2O <=> Uridine + Ammonia (R01878, EC 3.5.4.5). Catalysed by cytidine deaminase: BVH56_03540.
Cytidine <=> Cytosine. Cytidine + Orthophosphate <=> Cytosine + alpha-D-Ribose 1-phosphate (R02296, EC 2.4.2.2). Catalysed by pyrimidine-nucleoside phosphorylase: deoA.
dCMP => dUMP. dCMP + H2O <=> dUMP + Ammonia (R01663, EC 3.5.4.12). Catalysed by dCMP deaminase: BVH56_03435.
dUMP => dUDP. ATP + dUMP <=> ADP + dUDP (R02098, EC 2.7.4.9). Catalysed by dTMP kinase: BVH56_08580.
Deoxyuridine => dUMP. ATP + Deoxyuridine <=> ADP + dUMP (R02099, EC 2.7.1.21). Catalysed by thymidine kinase: BVH56_01350.
Deoxycytidine => dCMP. ATP + Deoxycytidine <=> ADP + dCMP (R01666, EC 2.7.1.74). Catalysed by deoxyadenosine/deoxycytidine kinase: BVH56_07840.
dCMP <=> dCDP. ATP + dCMP <=> ADP + dCDP (R01665, EC 2.7.4.25). Catalysed by CMP/dCMP kinase: BVH56_04020.
Deoxycytidine => Deoxyuridine. Deoxycytidine + H2O <=> Deoxyuridine + Ammonia (R02485, EC 3.5.4.5). Catalysed by cytidine deaminase: BVH56_03540.
Thymidine => dTMP. ATP + Thymidine <=> ADP + dTMP (R01567, EC 2.7.1.21). Catalysed by thymidine kinase: BVH56_01350.
Thymidine <=> Thymine. Thymidine + Orthophosphate <=> Thymine + 2-Deoxy-D-ribose 1-phosphate (R01570, EC 2.4.2.2). Catalysed by pyrimidine-nucleoside phosphorylase: deoA.
Adenosine <=> Adenine. Adenosine + Orthophosphate <=> Adenine + alpha-D-Ribose 1-phosphate (R01561, EC 2.4.2.1). Catalysed by purine-nucleoside phosphorylase: BVH56_04355.
Xanthine => Xanthosine 5'-phosphate. Xanthosine 5'-phosphate + Diphosphate <=> Xanthine + 5-Phospho-alpha-D-ribose 1-diphosphate (R02142, EC 2.4.2.8). Catalysed by hypoxanthine phosphoribosyltransferase: BVH56_08440.
Xanthosine <=> Xanthine. Xanthosine + Orthophosphate <=> Xanthine + alpha-D-Ribose 1-phosphate (R02297, EC 2.4.2.1). Catalysed by purine-nucleoside phosphorylase: BVH56_04355.
ATP => dATP. ATP + Formate <=> dATP + CO2 + H2O (R11634, EC 1.1.98.6). Catalysed by ribonucleoside-triphosphate reductase (formate): BVH56_01800.
GTP => dGTP. GTP + Formate <=> dGTP + CO2 + H2O (R11633, EC 1.1.98.6). Catalysed by ribonucleoside-triphosphate reductase (formate): BVH56_01800.
UTP => dUTP. UTP + Formate <=> dUTP + CO2 + H2O (R11635, EC 1.1.98.6). Catalysed by ribonucleoside-triphosphate reductase (formate): BVH56_01800.
CTP => dCTP. CTP + Formate <=> dCTP + CO2 + H2O (R11636, EC 1.1.98.6). Catalysed by ribonucleoside-triphosphate reductase (formate): BVH56_01800.
XTP => Xanthosine 5'-phosphate. XTP + H2O <=> Xanthosine 5'-phosphate + Diphosphate (R02720, EC 3.6.1.66). Catalysed by XTP/dITP diphosphohydrolase: BVH56_05695.
dIDP <=> dITP. ATP + dIDP <=> ADP + dITP (R03530, EC 2.7.4.6). Catalysed by nucleoside-diphosphate kinase: BVH56_04075.
dITP => 2'-Deoxyinosine 5'-phosphate. dITP + H2O <=> 2'-Deoxyinosine 5'-phosphate + Diphosphate (R03531, EC 3.6.1.66). Catalysed by XTP/dITP diphosphohydrolase: BVH56_05695.
Deoxyinosine <=> Hypoxanthine. Deoxyinosine + Orthophosphate <=> Hypoxanthine + 2-Deoxy-D-ribose 1-phosphate (R02748, EC 2.4.2.1). Catalysed by purine-nucleoside phosphorylase: BVH56_04355.
IDP <=> ITP. ATP + IDP <=> ADP + ITP (R00722, EC 2.7.4.6). Catalysed by nucleoside-diphosphate kinase: BVH56_04075.
dAMP <=> dADP. ATP + dAMP <=> ADP + dADP (R01547, EC 2.7.4.3). Catalysed by adenylate kinase: BVH56_00670.
Deoxyadenosine => dAMP. ATP + Deoxyadenosine <=> ADP + dAMP (R02089, EC 2.7.1.76). Catalysed by deoxyadenosine/deoxycytidine kinase: BVH56_07840.
Deoxyadenosine <=> Adenine. Deoxyadenosine + Orthophosphate <=> Adenine + 2-Deoxy-D-ribose 1-phosphate (R02557, EC 2.4.2.1). Catalysed by purine-nucleoside phosphorylase: BVH56_04355.

[Modules complete in this genome]
Adenine ribonucleotide biosynthesis, IMP => ADP,ATP (M00049)
Guanine ribonucleotide biosynthesis, IMP => GDP,GTP (M00050)
Pyrimidine ribonucleotide biosynthesis, UMP => UDP/UTP,CDP/CTP (M00052)
Deoxyribonucleotide biosynthesis, ADP/GDP/CDP/UDP => dATP/dGTP/dCTP/dUTP (M00053)
